One subsystem of 176279.9 (emmamglass/Bacterial_Pathogens_GENRE_Database), a genome-scale metabolic model of Staphylococcus epidermidis RP62A: 6 reactions and 8 genes.
The model file names no subsystems; reactions are grouped by the subsystem or pathway that their identifiers have in BiGG, VMH, KEGG or MetaCyc, so a group may be only a fragment of its pathway.
Gene identifiers with a prefix, such as pstg:E8M01_18255, appear to be sequence matches in KEGG and can belong to other species.

reaction | equation | compartment | EC | gene rule | PMID
vanillin:NAD oxidoreductase | Vanillin + H2O + NAD <-> Vanillate + NADH + 2 H+ | cytosol | 1.2.1.67 | pstg:E8M01_18255 or phr:C6569_00880 | -
vanillate:oxygen oxidoreductase (demethylating) | NADH + O2 + H+ + Vanillate -> Protocatechuate + H2O + NAD + Formaldehyde | cytosol | 1.14.13.82 | bced:DM42_5544 | -
Acylamide aminohydrolase | Benzamide + H2O -> Benzoate + NH3 | cytosol | 3.5.1.4 | lagg:B0E33_10030 or vei:Veis_0353 | -
Benzoyl phosphate phosphohydrolase | Benzoyl phosphate + H2O -> Phosphate + H+ + Benzoate | cytosol | 3.6.1.7 | ser:SERP0974 | -
4-Nitrophenylphosphatase | 4-Nitrophenyl phosphate + H2O <-> PNP + Phosphate | cytosol | 3.1.3.1, 3.1.3.2, 3.1.3.41 | sep:SE0621 | -
rxn07541 | o-Nitrobenzoate + 2 NADPH + 2 H+ <-> o-Hydroxylaminobenzoate + H2O + 2 NADP | cytosol | 1.7.1.- | ag:BAF56676 | -

Genes: pstg:E8M01_18255, phr:C6569_00880, lagg:B0E33_10030, vei:Veis_0353, ser:SERP0974, sep:SE0621, bced:DM42_5544, ag:BAF56676

Subsystem: Aminobenzoate degradation